Pathway: Metabolic pathways - Methanococcoides orientis (part 2 of 4)
KEGG pathway melo01100
Organism: Methanococcoides orientis (Prokaryotes > Archaea > Methanobacteriota > Methanococcoides)
Genes are placed on KEGG's reference pathway by orthology. The organism may not use every step.

Isoleucine biosynthesis, pyruvate => 2-oxobutanoate (module M00535, complete in this genome):
Step 1: Pyruvate <=> (R)-2-Methylmalate. Acetyl-CoA + Pyruvate + H2O <=> (R)-2-Methylmalate + CoA (R07399, EC 2.3.3.21). Catalysed by (R)-citramalate synthase: J7W08_05620.
Step 2: (R)-2-Methylmalate <=> 2-Methylmaleate. (R)-2-Methylmalate <=> 2-Methylmaleate + H2O (R03896, EC 4.2.1.35). Catalysed by 3-isopropylmalate/(R)-2-methylmalate dehydratase large subunit: J7W08_10630; 3-isopropylmalate/(R)-2-methylmalate dehydratase small subunit: J7W08_09610.
Step 3: 2-Methylmaleate <=> D-erythro-3-Methylmalate. 2-Methylmaleate + H2O <=> D-erythro-3-Methylmalate (R03898, EC 4.2.1.35). Catalysed by 3-isopropylmalate/(R)-2-methylmalate dehydratase large subunit: J7W08_10630; 3-isopropylmalate/(R)-2-methylmalate dehydratase small subunit: J7W08_09610.
Step 4: D-erythro-3-Methylmalate <=> 2-Oxobutanoate. 2-Oxobutanoate + CO2 + NADH + H+ <=> D-erythro-3-Methylmalate + NAD+ (R00994, EC 1.1.1.85). Catalysed by 3-isopropylmalate dehydrogenase: J7W08_09615.

Leucine biosynthesis, 2-oxoisovalerate => 2-oxoisocaproate (module M00432, complete in this genome):
Step 1: 3-Methyl-2-oxobutanoic acid + Acetyl-CoA <=> alpha-Isopropylmalate. alpha-Isopropylmalate + CoA <=> Acetyl-CoA + 3-Methyl-2-oxobutanoic acid + H2O (R01213, EC 2.3.3.13). Catalysed by 2-isopropylmalate synthase: J7W08_10215.
Step 2: alpha-Isopropylmalate => (2R,3S)-3-Isopropylmalate. alpha-Isopropylmalate <=> 2-Isopropylmaleate + H2O (R03968, EC 4.2.1.33). Catalysed by 3-isopropylmalate/(R)-2-methylmalate dehydratase large subunit: J7W08_10630; 3-isopropylmalate/(R)-2-methylmalate dehydratase small subunit: J7W08_09610. Then: (2R,3S)-3-Isopropylmalate <=> 2-Isopropylmaleate + H2O (R04001, EC 4.2.1.33). Catalysed by 3-isopropylmalate/(R)-2-methylmalate dehydratase large subunit: J7W08_10630; 3-isopropylmalate/(R)-2-methylmalate dehydratase small subunit: J7W08_09610.
Step 3: (2R,3S)-3-Isopropylmalate <=> 4-Methyl-2-oxopentanoate. (2R,3S)-3-Isopropylmalate + NAD+ <=> (2S)-2-Isopropyl-3-oxosuccinate + NADH + H+ (R04426, EC 1.1.1.85). Catalysed by 3-isopropylmalate dehydrogenase: J7W08_09615. Then: 4-Methyl-2-oxopentanoate + CO2 <=> (2S)-2-Isopropyl-3-oxosuccinate (R01652). Non-enzymatic.

Coenzyme F430 biosynthesis, sirohydrochlorin => coenzyme F430 (module M00836, complete in this genome):
Step 1: Sirohydrochlorin <=> Nickel-sirohydrochlorin. Sirohydrochlorin + Nickel(2+) <=> Nickel-sirohydrochlorin + 2 H+ (R11626, EC 4.99.1.11). Catalysed by sirohydrochlorin cobalto/nickelchelatase: cfbA (J7W08_06395).
Step 2: Nickel-sirohydrochlorin <=> Nickel-sirohydrochlorin a,c-diamide. Nickel-sirohydrochlorin + 2 ATP + 2 L-Glutamine + 2 H2O <=> Nickel-sirohydrochlorin a,c-diamide + 2 ADP + 2 L-Glutamate + 2 Orthophosphate (R11627, EC 6.3.5.12). Catalysed by Ni-sirohydrochlorin a,c-diamide synthase: cfbB (J7W08_06415).
Step 3: Nickel-sirohydrochlorin a,c-diamide <=> 15,17(3)-Seco-F430-17(3)-acid. ATP + Nickel-sirohydrochlorin a,c-diamide + 3 Reduced acceptor + H2O <=> ADP + Orthophosphate + 15,17(3)-Seco-F430-17(3)-acid + 3 Acceptor (R11628, EC 6.3.3.7). Catalysed by Ni-sirohydrochlorin a,c-diamide reductive cyclase subunit CfbC: cfbC (J7W08_06410); Ni-sirohydrochlorin a,c-diamide reductive cyclase subunit CfbD: cfbD (J7W08_06405).
Step 4: 15,17(3)-Seco-F430-17(3)-acid <=> Coenzyme F430. 15,17(3)-Seco-F430-17(3)-acid + ATP <=> Coenzyme F430 + ADP + Orthophosphate (R11629, EC 6.4.1.9). Catalysed by coenzyme F430 synthetase: cfbE (J7W08_06400).

UDP-GlcNAc biosynthesis, prokaryotes, Fru-6P => UDP-GlcNAc (module M00909, complete in this genome):
Step 1: D-Fructose 6-phosphate <=> D-Glucosamine 6-phosphate. L-Glutamine + D-Fructose 6-phosphate <=> L-Glutamate + D-Glucosamine 6-phosphate (R00768, EC 2.6.1.16). Catalysed by glutamine---fructose-6-phosphate transaminase (isomerizing): glmS (J7W08_00420).
Step 2: D-Glucosamine 6-phosphate <=> alpha-D-Glucosamine 1-phosphate. alpha-D-Glucosamine 1-phosphate <=> D-Glucosamine 6-phosphate (R02060, EC 5.4.2.10). Catalysed by phosphoglucosamine mutase: glmM (J7W08_00415).
Step 3: alpha-D-Glucosamine 1-phosphate <=> N-Acetyl-alpha-D-glucosamine 1-phosphate. Acetyl-CoA + alpha-D-Glucosamine 1-phosphate <=> CoA + N-Acetyl-alpha-D-glucosamine 1-phosphate (R05332, EC 2.3.1.157). Catalysed by UDP-N-acetylglucosamine diphosphorylase / glucose-1-phosphate thymidylyltransferase / UDP-N-acetylgalactosamine diphosphorylase / glucosamine-1-phosphate N-acetyltransferase / galactosamine-1-phosphate N-acetyltransferase: J7W08_00410.
Step 4: N-Acetyl-alpha-D-glucosamine 1-phosphate <=> UDP-N-acetyl-alpha-D-glucosamine. UTP + N-Acetyl-alpha-D-glucosamine 1-phosphate <=> Diphosphate + UDP-N-acetyl-alpha-D-glucosamine (R00416, EC 2.7.7.23). Catalysed by UDP-N-acetylglucosamine diphosphorylase / glucose-1-phosphate thymidylyltransferase / UDP-N-acetylgalactosamine diphosphorylase / glucosamine-1-phosphate N-acetyltransferase / galactosamine-1-phosphate N-acetyltransferase: J7W08_00410.

C10-C20 isoprenoid biosynthesis, bacteria (module M00364, complete in this genome):
Step 1: Dimethylallyl diphosphate + Isopentenyl diphosphate <=> Geranyl diphosphate. Dimethylallyl diphosphate + Isopentenyl diphosphate <=> Diphosphate + Geranyl diphosphate (R01658, EC 2.5.1.1). Catalysed by geranylgeranyl diphosphate synthase, type I: J7W08_00755.
Step 2: Geranyl diphosphate + Isopentenyl diphosphate <=> trans,trans-Farnesyl diphosphate. Geranyl diphosphate + Isopentenyl diphosphate <=> Diphosphate + trans,trans-Farnesyl diphosphate (R02003, EC 2.5.1.10). Catalysed by geranylgeranyl diphosphate synthase, type I: J7W08_00755.
Step 3: trans,trans-Farnesyl diphosphate + Isopentenyl diphosphate <=> Geranylgeranyl diphosphate. trans,trans-Farnesyl diphosphate + Isopentenyl diphosphate <=> Diphosphate + Geranylgeranyl diphosphate (R02061, EC 2.5.1.29). Catalysed by geranylgeranyl diphosphate synthase, type I: J7W08_00755.

Proline biosynthesis, glutamate => proline (module M00015, complete in this genome):
Step 1: L-Glutamate <=> L-Glutamyl 5-phosphate. ATP + L-Glutamate <=> ADP + L-Glutamyl 5-phosphate (R00239, EC 2.7.2.11). Catalysed by glutamate 5-kinase: proB (J7W08_00820).
Step 2: L-Glutamyl 5-phosphate <=> L-Glutamate 5-semialdehyde. L-Glutamate 5-semialdehyde + Orthophosphate + NADP+ <=> L-Glutamyl 5-phosphate + NADPH + H+ (R03313, EC 1.2.1.41). Catalysed by glutamate-5-semialdehyde dehydrogenase: J7W08_00825.
Step 3: L-Glutamate 5-semialdehyde <=> (S)-1-Pyrroline-5-carboxylate. L-Glutamate 5-semialdehyde <=> (S)-1-Pyrroline-5-carboxylate + H2O (R03314). Non-enzymatic.
Step 4: (S)-1-Pyrroline-5-carboxylate <=> L-Proline. L-Proline + NADP+ <=> (S)-1-Pyrroline-5-carboxylate + NADPH + H+ (R01251, EC 1.5.1.2). Catalysed by pyrroline-5-carboxylate reductase: proC (J7W08_11640).

Acetyl-CoA pathway, CO2 => acetyl-CoA (module M00422, complete in this genome):
Step 1: CO2 <=> CO. CO + H2O + 2 Oxidized ferredoxin <=> CO2 + 2 Reduced ferredoxin + 2 H+ (R07157, EC 1.2.7.4). Catalysed by anaerobic carbon-monoxide dehydrogenase, CODH/ACS complex subunit alpha: cdhA (J7W08_03300); anaerobic carbon-monoxide dehydrogenase, CODH/ACS complex subunit epsilon: cdhB (J7W08_03305).
Step 2: CO <=> Acetyl-CoA. Reaction R09096 (cdhC, cdhD, J7W08_03325), as in step 3 of module M00357. Alternatively: Acetyl-CoA + Tetrahydrosarcinapterin <=> CoA + 5-Methyl-H4SPT + CO (R10219). Catalysed by acetyl-CoA decarbonylase/synthase, CODH/ACS complex subunit beta: cdhC; acetyl-CoA decarbonylase/synthase, CODH/ACS complex subunit delta: cdhD; acetyl-CoA decarbonylase/synthase, CODH/ACS complex subunit gamma: J7W08_03325.

Pentose phosphate pathway, archaea, fructose-6P => ribose-5P (module M00580, complete in this genome):
Step 1: D-Fructose 6-phosphate <=> D-arabino-Hex-3-ulose 6-phosphate. D-arabino-Hex-3-ulose 6-phosphate <=> D-Fructose 6-phosphate (R05339, EC 5.3.1.27). Catalysed by 6-phospho-3-hexuloisomerase: hxlB (J7W08_10660); 3-hexulose-6-phosphate synthase / 6-phospho-3-hexuloisomerase: J7W08_01295.
Step 2: D-arabino-Hex-3-ulose 6-phosphate <=> D-Ribulose 5-phosphate. D-Ribulose 5-phosphate + Formaldehyde <=> D-arabino-Hex-3-ulose 6-phosphate (R05338, EC 4.1.2.43). Catalysed by bifunctional enzyme Fae/Hps: J7W08_11180; 3-hexulose-6-phosphate synthase / 6-phospho-3-hexuloisomerase: J7W08_01295.
Step 3: D-Ribulose 5-phosphate <=> D-Ribose 5-phosphate. D-Ribose 5-phosphate <=> D-Ribulose 5-phosphate (R01056, EC 5.3.1.6). Catalysed by ribose 5-phosphate isomerase A: rpiA (J7W08_03765).

Arginine biosynthesis, ornithine => arginine (module M00844, complete in this genome):
Step 1: Carbamoyl phosphate + L-Ornithine <=> L-Citrulline. Carbamoyl phosphate + L-Ornithine <=> Orthophosphate + L-Citrulline (R01398, EC 2.1.3.3). Catalysed by ornithine carbamoyltransferase: argF (J7W08_06480).
Step 2: L-Citrulline + L-Aspartate <=> N-(L-Arginino)succinate. ATP + L-Citrulline + L-Aspartate <=> AMP + Diphosphate + N-(L-Arginino)succinate (R01954, EC 6.3.4.5). Catalysed by argininosuccinate synthase: J7W08_05490.
Step 3: N-(L-Arginino)succinate <=> L-Arginine + Fumarate. N-(L-Arginino)succinate <=> Fumarate + L-Arginine (R01086, EC 4.3.2.1). Catalysed by argininosuccinate lyase: argH (J7W08_06340).

Heme biosynthesis, archaea, siroheme => heme (module M00847, complete in this genome):
Step 1: Siroheme <=> 12,18-Didecarboxysiroheme. Siroheme <=> 12,18-Didecarboxysiroheme + 2 CO2 (R12000, EC 4.1.1.111). Catalysed by siroheme decarboxylase: J7W08_07265, J7W08_07270.
Step 2: 12,18-Didecarboxysiroheme <=> Fe-coproporphyrin III (R12001). Catalysed by Fe-coproporphyrin III synthase: ahbC (J7W08_06825).
Step 3: Fe-coproporphyrin III <=> Heme. Fe-coproporphyrin III + 2 S-Adenosyl-L-methionine <=> Heme + 2 CO2 + 2 5'-Deoxyadenosine + 2 L-Methionine (R12002, EC 1.3.98.6). Catalysed by AdoMet-dependent heme synthase: ahbD (J7W08_07370).

GDP-Man biosynthesis, Fru-6P => GDP-Man (module M01000, complete in this genome):
Step 1: D-Fructose 6-phosphate <=> D-Mannose 6-phosphate. D-Mannose 6-phosphate <=> D-Fructose 6-phosphate (R00772, EC 5.3.1.8). Catalysed by mannose-1-phosphate guanylyltransferase / mannose-6-phosphate isomerase: J7W08_09535.
Step 2: D-Mannose 6-phosphate <=> D-Mannose 1-phosphate (R01818, EC 5.4.2.8). Catalysed by phosphomannomutase / phosphoglucomutase: glmM (J7W08_11660).
Step 3: D-Mannose 1-phosphate <=> GDP-mannose. GTP + D-Mannose 1-phosphate <=> Diphosphate + GDP-mannose (R00885, EC 2.7.7.13). Catalysed by mannose-1-phosphate guanylyltransferase: J7W08_00030; mannose-1-phosphate guanylyltransferase / mannose-6-phosphate isomerase: J7W08_09535.

GDP-L-Fuc biosynthesis, GDP-Man => GDP-L-Fuc (module M01016, complete in this genome):
Step 1: GDP-mannose <=> GDP-4-dehydro-6-deoxy-D-mannose. GDP-mannose <=> GDP-4-dehydro-6-deoxy-D-mannose + H2O (R00888, EC 4.2.1.47). Catalysed by GDPmannose 4,6-dehydratase: gmd (J7W08_09530).
Step 2: GDP-4-dehydro-6-deoxy-D-mannose <=> GDP-L-fucose. GDP-L-fucose + NADP+ <=> GDP-4-dehydro-6-deoxy-D-mannose + NADPH + H+ (R05692, EC 1.1.1.271). Catalysed by GDP-L-fucose synthase: J7W08_09430.

Cobalamin biosynthesis, anaerobic, uroporphyrinogen III => sirohydrochlorin => cobyrinate a,c-diamide (module M00924, partly present):
Step 1: Uroporphyrinogen III <=> Precorrin 2. 2 S-Adenosyl-L-methionine + Uroporphyrinogen III <=> 2 S-Adenosyl-L-homocysteine + Precorrin 2 (R03194, EC 2.1.1.107). Catalysed by uroporphyrin-III C-methyltransferase: cobA (J7W08_06835).
Step 2: Precorrin 2 <=> Sirohydrochlorin. Precorrin 2 + NAD+ <=> Sirohydrochlorin + NADH + H+ (R03947, EC 1.3.1.76). Catalysed by precorrin-2 dehydrogenase: J7W08_07260.
Step 3: Sirohydrochlorin <=> Cobalt-sirohydrochlorin. Sirohydrochlorin + Cobalt ion <=> Cobalt-sirohydrochlorin + 2 H+ (R05807, EC 4.99.1.3). Catalysed by sirohydrochlorin cobalto/nickelchelatase: cfbA.
Step 4: Cobalt-sirohydrochlorin <=> Cobalt-factor III. Cobalt-sirohydrochlorin + S-Adenosyl-L-methionine <=> Cobalt-factor III + S-Adenosyl-L-homocysteine (R05808, EC 2.1.1.151). Catalysed by precorrin-2/cobalt-factor-2 C20-methyltransferase: J7W08_00545.
Step 5: Cobalt-factor III <=> Cobalt-precorrin 4. S-Adenosyl-L-methionine + Cobalt-factor III + Reduced acceptor <=> S-Adenosyl-L-homocysteine + Cobalt-precorrin 4 + Acceptor (R11580, EC 2.1.1.272). Catalysed by precorrin-3B C17-methyltransferase / cobalt-factor III methyltransferase: cobJ (J7W08_00525).
Step 6: Cobalt-precorrin 4 <=> Cobalt-precorrin 5A. Cobalt-precorrin 4 + S-Adenosyl-L-methionine <=> Cobalt-precorrin 5A + S-Adenosyl-L-homocysteine (R05810, EC 2.1.1.271). Catalysed by precorrin-4/cobalt-precorrin-4 C11-methyltransferase: cobM (J7W08_00540).
Step 7: Cobalt-precorrin 5A <=> Cobalt-precorrin 5B. Cobalt-precorrin 5A + H2O <=> Cobalt-precorrin 5B + Acetaldehyde (R07772, EC 3.7.1.12). Catalysed by cobalt-precorrin 5A hydrolase: J7W08_00530, J7W08_00535.
Step 8: Cobalt-precorrin 5B <=> Cobalt-precorrin 6. Cobalt-precorrin 5B + S-Adenosyl-L-methionine <=> Cobalt-precorrin 6 + S-Adenosyl-L-homocysteine (R07773, EC 2.1.1.195). Catalysed by cobalt-precorrin-5B (C1)-methyltransferase: J7W08_09915.
Step 9: Cobalt-precorrin 6 <=> Cobalt-dihydro-precorrin 6. Reaction R05812. No gene is listed for this step.
Step 10: Cobalt-dihydro-precorrin 6 <=> Cobalt-precorrin 7. Cobalt-dihydro-precorrin 6 + S-Adenosyl-L-methionine <=> Cobalt-precorrin 7 + S-Adenosyl-L-homocysteine + CO2 (R07774, EC 2.1.1.196). Catalysed by cobalt-precorrin-6B (C15)-methyltransferase: cbiT (J7W08_00550).
Step 11: Cobalt-precorrin 7 <=> Cobalt-precorrin 8. Cobalt-precorrin 7 + S-Adenosyl-L-methionine <=> Cobalt-precorrin 8 + S-Adenosyl-L-homocysteine (R07775, EC 2.1.1.289). Catalysed by cobalt-precorrin-7 (C5)-methyltransferase: J7W08_09910.
Step 12: Cobalt-precorrin 8 <=> Cobyrinate (R05814, EC 5.4.99.60). Catalysed by precorrin-8X/cobalt-precorrin-8 methylmutase: J7W08_00520.
Step 13: Cobyrinate <=> Cob(II)yrinate a,c diamide. Cobyrinate + 2 L-Glutamine + 2 ATP + 2 H2O <=> Cob(II)yrinate a,c diamide + 2 L-Glutamate + 2 ADP + 2 Orthophosphate (R05815, EC 6.3.5.11). Catalysed by cobyrinic acid a,c-diamide synthase: J7W08_11965.

De novo purine biosynthesis, PRPP + glutamine => IMP (module M00048, partly present):
Step 1: 5-Phospho-alpha-D-ribose 1-diphosphate + L-Glutamine <=> 5-Phosphoribosylamine. 5-Phosphoribosylamine + Diphosphate + L-Glutamate <=> L-Glutamine + 5-Phospho-alpha-D-ribose 1-diphosphate + H2O (R01072, EC 2.4.2.14). Catalysed by amidophosphoribosyltransferase: purF (J7W08_11905).
Step 2: 5-Phosphoribosylamine <=> 5'-Phosphoribosylglycinamide. ATP + 5-Phosphoribosylamine + Glycine <=> ADP + Orthophosphate + 5'-Phosphoribosylglycinamide (R04144, EC 6.3.4.13). Catalysed by phosphoribosylamine---glycine ligase: purD (J7W08_06475).
Step 3: 5'-Phosphoribosylglycinamide <=> 5'-Phosphoribosyl-N-formylglycinamide. 10-Formyltetrahydrofolate + 5'-Phosphoribosylglycinamide <=> Tetrahydrofolate + 5'-Phosphoribosyl-N-formylglycinamide (R04325, EC 2.1.2.2). Catalysed by phosphoribosylglycinamide formyltransferase 1: J7W08_10395.
Step 4: 5'-Phosphoribosyl-N-formylglycinamide <=> 2-(Formamido)-N1-(5'-phosphoribosyl)acetamidine. ATP + 5'-Phosphoribosyl-N-formylglycinamide + L-Glutamine + H2O <=> ADP + Orthophosphate + 2-(Formamido)-N1-(5'-phosphoribosyl)acetamidine + L-Glutamate (R04463, EC 6.3.5.3). Catalysed by phosphoribosylformylglycinamidine synthase subunit PurS: purS (J7W08_02705); phosphoribosylformylglycinamidine synthase subunit PurQ / glutaminase: purQ (J7W08_02700); phosphoribosylformylglycinamidine synthase subunit PurL: purL (J7W08_11415).
Step 5: 2-(Formamido)-N1-(5'-phosphoribosyl)acetamidine <=> Aminoimidazole ribotide. ATP + 2-(Formamido)-N1-(5'-phosphoribosyl)acetamidine <=> ADP + Orthophosphate + Aminoimidazole ribotide (R04208, EC 6.3.3.1). Catalysed by phosphoribosylformylglycinamidine cyclo-ligase: J7W08_11110.
Step 6: Aminoimidazole ribotide <=> 5-Carboxyamino-1-(5-phospho-D-ribosyl)imidazole. Reaction R07404. No gene is listed for this step.
Step 7: 5-Carboxyamino-1-(5-phospho-D-ribosyl)imidazole <=> 1-(5-Phospho-D-ribosyl)-5-amino-4-imidazolecarboxylate (R07405, EC 5.4.99.18). Catalysed by 5-(carboxyamino)imidazole ribonucleotide mutase: J7W08_04980.
Step 8: 1-(5-Phospho-D-ribosyl)-5-amino-4-imidazolecarboxylate <=> 1-(5'-Phosphoribosyl)-5-amino-4-(N-succinocarboxamide)-imidazole. ATP + 1-(5-Phospho-D-ribosyl)-5-amino-4-imidazolecarboxylate + L-Aspartate <=> ADP + Orthophosphate + 1-(5'-Phosphoribosyl)-5-amino-4-(N-succinocarboxamide)-imidazole (R04591, EC 6.3.2.6). Catalysed by phosphoribosylaminoimidazole-succinocarboxamide synthase: J7W08_11370.
Step 9: 1-(5'-Phosphoribosyl)-5-amino-4-(N-succinocarboxamide)-imidazole <=> 1-(5'-Phosphoribosyl)-5-amino-4-imidazolecarboxamide. 1-(5'-Phosphoribosyl)-5-amino-4-(N-succinocarboxamide)-imidazole <=> Fumarate + 1-(5'-Phosphoribosyl)-5-amino-4-imidazolecarboxamide (R04559, EC 4.3.2.2). Catalysed by adenylosuccinate lyase: J7W08_07015.
Step 10: 1-(5'-Phosphoribosyl)-5-amino-4-imidazolecarboxamide <=> 1-(5'-Phosphoribosyl)-5-formamido-4-imidazolecarboxamide. 10-Formyltetrahydrofolate + 1-(5'-Phosphoribosyl)-5-amino-4-imidazolecarboxamide <=> Tetrahydrofolate + 1-(5'-Phosphoribosyl)-5-formamido-4-imidazolecarboxamide (R04560, EC 2.1.2.3). Catalysed by phosphoribosylaminoimidazolecarboxamide formyltransferase / IMP cyclohydrolase: purH (J7W08_10825). Alternatively: Formate + ATP + 1-(5'-Phosphoribosyl)-5-amino-4-imidazolecarboxamide <=> ADP + Orthophosphate + 1-(5'-Phosphoribosyl)-5-formamido-4-imidazolecarboxamide (R06975, EC 6.3.4.23). Catalysed by 5-formaminoimidazole-4-carboxamide-1-(beta)-D-ribofuranosyl 5'-monophosphate synthetase: J7W08_06365, J7W08_09580.
Step 11: 1-(5'-Phosphoribosyl)-5-formamido-4-imidazolecarboxamide <=> IMP. IMP + H2O <=> 1-(5'-Phosphoribosyl)-5-formamido-4-imidazolecarboxamide (R01127, EC 3.5.4.10). Catalysed by phosphoribosylaminoimidazolecarboxamide formyltransferase / IMP cyclohydrolase: purH.

Citrate cycle (TCA cycle, Krebs cycle) (module M00009, partly present):
Step 1: Acetyl-CoA + Oxaloacetate <=> Citrate. Reaction R00351 (J7W08_06955), as in step 1 of module M00010.
Step 2: Citrate <=> Isocitrate. Reaction R01325 (J7W08_05065), as in step 2 of module M00010. Then: Reaction R01900 (J7W08_05065), as in step 2 of module M00010. Alternatively: Reaction R01324 (J7W08_05065), as in step 2 of module M00010.
Step 3: Isocitrate <=> 2-Oxoglutarate. Reaction R01899 (J7W08_06965), as in step 3 of module M00010. Then: Reaction R00268 (J7W08_06965), as in step 3 of module M00010. Alternatively: Reaction R00267 (J7W08_06965), as in step 3 of module M00010.
Step 4: 2-Oxoglutarate + Enzyme N6-(lipoyl)lysine => [Dihydrolipoyllysine-residue succinyltransferase] S-succinyldihydrolipoyllysine. Reaction R00621 then R03316 or R01700. No gene is listed for this step.
Step 5: [Dihydrolipoyllysine-residue succinyltransferase] S-succinyldihydrolipoyllysine => Succinyl-CoA + Enzyme N6-(dihydrolipoyl)lysine. Reaction R02570. No gene is listed for this step.
Step 6: Enzyme N6-(dihydrolipoyl)lysine <=> Enzyme N6-(lipoyl)lysine. Reaction R07618. No gene is listed for this step.
* Alternative to steps 4-5: 2-Oxoglutarate <=> Succinyl-CoA. 2 Reduced ferredoxin + Succinyl-CoA + CO2 + 2 H+ <=> 2 Oxidized ferredoxin + 2-Oxoglutarate + CoA (R01197, EC 1.2.7.11, 1.2.7.3). Catalysed by 2-oxoglutarate/2-oxoacid ferredoxin oxidoreductase subunit alpha: J7W08_05050; 2-oxoglutarate/2-oxoacid ferredoxin oxidoreductase subunit beta: J7W08_05045.
Step 7: Succinyl-CoA <=> Succinate. Reaction R00405 or R00432 or R00727 or R10343. No gene is listed for this step.
Step 8: Succinate <=> Fumarate. Quinone + Succinate <=> Hydroquinone + Fumarate (R02164, EC 1.3.5.1). Catalysed by succinate dehydrogenase flavoprotein subunit: J7W08_01755; succinate dehydrogenase iron-sulfur subunit: J7W08_01750.
Step 9: Fumarate <=> (S)-Malate. (S)-Malate <=> Fumarate + H2O (R01082, EC 4.2.1.2). Catalysed by fumarate hydratase subunit alpha: J7W08_02635; fumarate hydratase subunit beta: J7W08_02630.
Step 10: (S)-Malate <=> Oxaloacetate. (S)-Malate + NAD+ <=> Oxaloacetate + NADH + H+ (R00342, EC 1.1.1.37). Catalysed by malate dehydrogenase: mdh (J7W08_05610).

Reductive citrate cycle (Arnon-Buchanan cycle) (module M00173, partly present):
Step 1: Acetyl-CoA <=> Pyruvate. 2 Reduced ferredoxin + Acetyl-CoA + CO2 + 2 H+ <=> 2 Oxidized ferredoxin + Pyruvate + CoA (R01196, EC 1.2.7.1, 1.2.7.11). Catalysed by pyruvate ferredoxin oxidoreductase alpha subunit: J7W08_04740, porA (J7W08_11860); pyruvate ferredoxin oxidoreductase beta subunit: J7W08_04735, J7W08_11865; pyruvate ferredoxin oxidoreductase delta subunit: J7W08_11855; pyruvate ferredoxin oxidoreductase gamma subunit: J7W08_04745, J7W08_11850; 2-oxoglutarate/2-oxoacid ferredoxin oxidoreductase subunit alpha: J7W08_05050; 2-oxoglutarate/2-oxoacid ferredoxin oxidoreductase subunit beta: J7W08_05045.
Step 2: Pyruvate <=> Phosphoenolpyruvate. ATP + Pyruvate + H2O <=> AMP + Phosphoenolpyruvate + Orthophosphate (R00199, EC 2.7.9.2). Catalysed by pyruvate, water dikinase: ppsA (J7W08_03030), J7W08_04400. Alternatively: ATP + Pyruvate + Orthophosphate <=> AMP + Phosphoenolpyruvate + Diphosphate (R00206, EC 2.7.9.1). Catalysed by pyruvate, orthophosphate dikinase: ppdK (J7W08_06105).
Step 3: Phosphoenolpyruvate <=> Oxaloacetate. Reaction R00345. No gene is listed for this step.
* Alternative to steps 2-3: Pyruvate <=> Oxaloacetate. ATP + Pyruvate + HCO3- <=> ADP + Orthophosphate + Oxaloacetate (R00344, EC 6.4.1.1). Catalysed by pyruvate carboxylase subunit B: oadA (J7W08_00870).
Step 4: Oxaloacetate <=> (S)-Malate. Reaction R00342 (mdh), as in step 10 of module M00009.
Step 5: (S)-Malate <=> Fumarate. Reaction R01082 (J7W08_02635, J7W08_02630), as in step 9 of module M00009.
Step 6: Fumarate <=> Succinate. Reaction R02164 (J7W08_01755, J7W08_01750), as in step 8 of module M00009.
Step 7: Succinate <=> Succinyl-CoA. Reaction R00405. No gene is listed for this step.
Step 8: Succinyl-CoA <=> 2-Oxoglutarate. Reaction R01197 (J7W08_05050, J7W08_05045), as in the alternative to steps 4-5 of module M00009.
Step 9: 2-Oxoglutarate <=> Isocitrate. Reaction R00267 (J7W08_06965), as in step 3 of module M00010.
Step 10: Isocitrate <=> cis-Aconitate. Reaction R01900 (J7W08_05065), as in step 2 of module M00010.
Step 11: cis-Aconitate <=> Citrate. Reaction R01325 (J7W08_05065), as in step 2 of module M00010.
Step 12: Citrate <=> (3S)-Citryl-CoA. Reaction R01322. No gene is listed for this step.
Step 13: (3S)-Citryl-CoA <=> Oxaloacetate + Acetyl-CoA. Reaction R00354. No gene is listed for this step.

Histidine biosynthesis, PRPP => histidine (module M00026, partly present):
Step 1: 5-Phospho-alpha-D-ribose 1-diphosphate <=> 1-(5-Phospho-D-ribosyl)-ATP. 1-(5-Phospho-D-ribosyl)-ATP + Diphosphate <=> ATP + 5-Phospho-alpha-D-ribose 1-diphosphate (R01071, EC 2.4.2.17). Catalysed by ATP phosphoribosyltransferase: J7W08_08035.
Step 2: 1-(5-Phospho-D-ribosyl)-ATP <=> Phosphoribosyl-AMP. 1-(5-Phospho-D-ribosyl)-ATP + H2O <=> Phosphoribosyl-AMP + Diphosphate (R04035, EC 3.6.1.31). Catalysed by phosphoribosyl-ATP pyrophosphohydrolase: J7W08_10640.
Step 3: Phosphoribosyl-AMP <=> 5-(5-Phospho-D-ribosylaminoformimino)-1-(5-phosphoribosyl)-imidazole-4-carboxamide. Phosphoribosyl-AMP + H2O <=> 5-(5-Phospho-D-ribosylaminoformimino)-1-(5-phosphoribosyl)-imidazole-4-carboxamide (R04037, EC 3.5.4.19). Catalysed by phosphoribosyl-AMP cyclohydrolase: hisI (J7W08_10290).
Step 4: 5-(5-Phospho-D-ribosylaminoformimino)-1-(5-phosphoribosyl)-imidazole-4-carboxamide <=> N-(5'-Phospho-D-1'-ribulosylformimino)-5-amino-1-(5''-phospho-D-ribosyl)-4-imidazolecarboxamide (R04640, EC 5.3.1.16). Catalysed by phosphoribosylformimino-5-aminoimidazole carboxamide ribotide isomerase: J7W08_08040, J7W08_09765.
Step 5: N-(5'-Phospho-D-1'-ribulosylformimino)-5-amino-1-(5''-phospho-D-ribosyl)-4-imidazolecarboxamide <=> D-erythro-1-(Imidazol-4-yl)glycerol 3-phosphate. N-(5'-Phospho-D-1'-ribulosylformimino)-5-amino-1-(5''-phospho-D-ribosyl)-4-imidazolecarboxamide + L-Glutamine <=> D-erythro-1-(Imidazol-4-yl)glycerol 3-phosphate + 1-(5'-Phosphoribosyl)-5-amino-4-imidazolecarboxamide + L-Glutamate (R04558, EC 4.3.2.10). Catalysed by imidazole glycerol-phosphate synthase subunit HisF: hisF (J7W08_10515); imidazole glycerol-phosphate synthase subunit HisH: hisH (J7W08_10340).
Step 6: D-erythro-1-(Imidazol-4-yl)glycerol 3-phosphate <=> 3-(Imidazol-4-yl)-2-oxopropyl phosphate. D-erythro-1-(Imidazol-4-yl)glycerol 3-phosphate <=> 3-(Imidazol-4-yl)-2-oxopropyl phosphate + H2O (R03457, EC 4.2.1.19). Catalysed by imidazoleglycerol-phosphate dehydratase: hisB (J7W08_08045).
Step 7: 3-(Imidazol-4-yl)-2-oxopropyl phosphate <=> L-Histidinol phosphate. L-Histidinol phosphate + 2-Oxoglutarate <=> 3-(Imidazol-4-yl)-2-oxopropyl phosphate + L-Glutamate (R03243, EC 2.6.1.9). Catalysed by histidinol-phosphate aminotransferase: J7W08_12025.
Step 8: L-Histidinol phosphate <=> L-Histidinol. Reaction R03013. No gene is listed for this step.
Step 9: L-Histidinol <=> L-Histidinal. L-Histidinol + NAD+ <=> L-Histidinal + NADH + H+ (R03012, EC 1.1.1.23). Catalysed by histidinol dehydrogenase: hisD (J7W08_06845).
Step 10: L-Histidinal <=> L-Histidine. L-Histidinal + H2O + NAD+ <=> L-Histidine + NADH + H+ (R01163, EC 1.1.1.23). Catalysed by histidinol dehydrogenase: hisD.

Reductive pentose phosphate cycle (Calvin cycle) (module M00165, partly present):
Step 1: CO2 + D-Ribulose 1,5-bisphosphate <=> 3-Phospho-D-glycerate. D-Ribulose 1,5-bisphosphate + CO2 + H2O <=> 2 3-Phospho-D-glycerate (R00024, EC 4.1.1.39). Catalysed by ribulose-bisphosphate carboxylase large chain: J7W08_04495.
Step 2: 3-Phospho-D-glycerate <=> 3-Phospho-D-glyceroyl phosphate. Reaction R01512 (J7W08_08125), as in step 7 of module M00001.
Step 3: 3-Phospho-D-glyceroyl phosphate <=> D-Glyceraldehyde 3-phosphate. Reaction R01061 (J7W08_02765), as in step 6 of module M00001. Alternatively: Reaction R01063 (J7W08_02765), as in step 6 of module M00001.
Step 4: D-Glyceraldehyde 3-phosphate <=> Glycerone phosphate. Reaction R01015 (tpiA), as in step 5 of module M00001.
Step 5: D-Glyceraldehyde 3-phosphate + Glycerone phosphate <=> D-Fructose 1,6-bisphosphate. Reaction R01068 (J7W08_11055, J7W08_05825, J7W08_11215), as in step 4 of module M00001.
Step 6: D-Fructose 1,6-bisphosphate <=> D-Fructose 6-phosphate. D-Fructose 1,6-bisphosphate + H2O <=> D-Fructose 6-phosphate + Orthophosphate (R00762, EC 3.1.3.11). Catalysed by fructose-1,6-bisphosphatase II: glpX (J7W08_08155).
Step 7: D-Fructose 6-phosphate + D-Glyceraldehyde 3-phosphate <=> D-Erythrose 4-phosphate + D-Xylulose 5-phosphate. Reaction R01067. No gene is listed for this step.
Step 8: D-Erythrose 4-phosphate + Glycerone phosphate <=> Sedoheptulose 1,7-bisphosphate. Sedoheptulose 1,7-bisphosphate <=> Glycerone phosphate + D-Erythrose 4-phosphate (R01829, EC 4.1.2.13). Catalysed by fructose-bisphosphate aldolase, class II: J7W08_11055.
Step 9: From the product of step 7: D-Erythrose 4-phosphate + D-Fructose 6-phosphate <=> Sedoheptulose 7-phosphate + D-Glyceraldehyde 3-phosphate. Reaction R08575. No gene is listed for this step.
Step 10: From the product of step 8: Sedoheptulose 1,7-bisphosphate <=> Sedoheptulose 7-phosphate. Reaction R01845. No gene is listed for this step.
Step 11: Sedoheptulose 7-phosphate + D-Glyceraldehyde 3-phosphate <=> D-Ribose 5-phosphate + D-Xylulose 5-phosphate. Reaction R01641. No gene is listed for this step.
Step 12: D-Ribose 5-phosphate <=> D-Ribulose 5-phosphate. Reaction R01056 (rpiA), as in step 3 of module M00580.
Step 13: From the product of step 11: D-Xylulose 5-phosphate <=> D-Ribulose 5-phosphate. Reaction R01529. No gene is listed for this step.
Step 14: D-Ribulose 5-phosphate <=> D-Ribulose 1,5-bisphosphate. Reaction R01523. No gene is listed for this step.

Lysine biosynthesis, DAP aminotransferase pathway, aspartate => lysine (module M00527, partly present):
Step 1: L-Aspartate <=> 4-Phospho-L-aspartate. ATP + L-Aspartate <=> ADP + 4-Phospho-L-aspartate (R00480, EC 2.7.2.4). Catalysed by aspartate kinase: J7W08_11115.
Step 2: 4-Phospho-L-aspartate <=> L-Aspartate 4-semialdehyde. L-Aspartate 4-semialdehyde + Orthophosphate + NADP+ <=> 4-Phospho-L-aspartate + NADPH + H+ (R02291, EC 1.2.1.11). Catalysed by aspartate-semialdehyde dehydrogenase: J7W08_10795.
Step 3: L-Aspartate 4-semialdehyde <=> (2S,4S)-4-Hydroxy-2,3,4,5-tetrahydrodipicolinate. L-Aspartate 4-semialdehyde + Pyruvate <=> (2S,4S)-4-Hydroxy-2,3,4,5-tetrahydrodipicolinate + H2O (R10147, EC 4.3.3.7). Catalysed by 4-hydroxy-tetrahydrodipicolinate synthase: J7W08_01320.
Step 4: (2S,4S)-4-Hydroxy-2,3,4,5-tetrahydrodipicolinate <=> 2,3,4,5-Tetrahydrodipicolinate. 2,3,4,5-Tetrahydrodipicolinate + NAD+ + H2O <=> (2S,4S)-4-Hydroxy-2,3,4,5-tetrahydrodipicolinate + NADH + H+ (R04198, EC 1.17.1.8). Catalysed by 4-hydroxy-tetrahydrodipicolinate reductase: J7W08_01315. Alternatively: 2,3,4,5-Tetrahydrodipicolinate + NADP+ + H2O <=> (2S,4S)-4-Hydroxy-2,3,4,5-tetrahydrodipicolinate + NADPH + H+ (R04199, EC 1.17.1.8). Catalysed by 4-hydroxy-tetrahydrodipicolinate reductase: J7W08_01315.
Step 5: 2,3,4,5-Tetrahydrodipicolinate <=> LL-2,6-Diaminoheptanedioate. LL-2,6-Diaminoheptanedioate + 2-Oxoglutarate <=> 2,3,4,5-Tetrahydrodipicolinate + L-Glutamate + H2O (R07613, EC 2.6.1.83). Catalysed by LL-diaminopimelate aminotransferase: J7W08_06305.
Step 6: LL-2,6-Diaminoheptanedioate <=> meso-2,6-Diaminoheptanedioate. Reaction R02735. No gene is listed for this step.
Step 7: meso-2,6-Diaminoheptanedioate <=> L-Lysine. meso-2,6-Diaminoheptanedioate <=> L-Lysine + CO2 (R00451, EC 4.1.1.20). Catalysed by diaminopimelate decarboxylase: J7W08_05125.

Heme biosynthesis, plants and bacteria, glutamate => heme (module M00121, partly present):
Step 1: L-Glutamate <=> L-Glutamyl-tRNA(Glu). tRNA(Glu) + L-Glutamate + ATP <=> L-Glutamyl-tRNA(Glu) + Diphosphate + AMP (R05578, EC 6.1.1.17). Catalysed by glutamyl-tRNA synthetase: J7W08_00380.
Step 2: L-Glutamyl-tRNA(Glu) <=> (S)-4-Amino-5-oxopentanoate. L-Glutamyl-tRNA(Glu) + NADPH + H+ <=> (S)-4-Amino-5-oxopentanoate + tRNA(Glu) + NADP+ (R04109, EC 1.2.1.70). Catalysed by glutamyl-tRNA reductase: J7W08_07255.
Step 3: (S)-4-Amino-5-oxopentanoate <=> 5-Aminolevulinate. 5-Aminolevulinate <=> (S)-4-Amino-5-oxopentanoate (R02272, EC 5.4.3.8). Catalysed by glutamate-1-semialdehyde 2,1-aminomutase: hemL (J7W08_07245).
Step 4: 5-Aminolevulinate <=> Porphobilinogen. 2 5-Aminolevulinate <=> Porphobilinogen + 2 H2O (R00036, EC 4.2.1.24). Catalysed by porphobilinogen synthase: hemB (J7W08_07250).
Step 5: Porphobilinogen <=> Hydroxymethylbilane. 4 Porphobilinogen + H2O <=> Hydroxymethylbilane + 4 Ammonia (R00084, EC 2.5.1.61). Catalysed by hydroxymethylbilane synthase: hemC (J7W08_07240).
Step 6: Hydroxymethylbilane <=> Uroporphyrinogen III. Hydroxymethylbilane <=> Uroporphyrinogen III + H2O (R03165, EC 4.2.1.75). Catalysed by uroporphyrinogen-III synthase: J7W08_06830.
Step 7: Uroporphyrinogen III <=> Coproporphyrinogen III. Uroporphyrinogen III <=> Coproporphyrinogen III + 4 CO2 (R03197, EC 4.1.1.37). Catalysed by uroporphyrinogen decarboxylase: J7W08_04540.
Step 8: Coproporphyrinogen III <=> Protoporphyrinogen IX. Reaction R03220 or R06895. No gene is listed for this step.
Step 9: Protoporphyrinogen IX <=> Protoporphyrin. Reaction R03222 or R09489 or R12605. No gene is listed for this step.
Step 10: Protoporphyrin <=> Heme. Reaction R00310. No gene is listed for this step.

Cobalamin biosynthesis, aerobic, uroporphyrinogen III => precorrin 2 => cobyrinate a,c-diamide (module M00925, partly present):
Step 1: Uroporphyrinogen III <=> Precorrin 2. Reaction R03194 (cobA), as in step 1 of module M00924.
Step 2: Precorrin 2 <=> Precorrin 3A. S-Adenosyl-L-methionine + Precorrin 2 <=> S-Adenosyl-L-homocysteine + Precorrin 3A + H+ (R03948, EC 2.1.1.130). Catalysed by precorrin-2/cobalt-factor-2 C20-methyltransferase: J7W08_00545.
Step 3: Precorrin 3A <=> Precorrin 3B. Reaction R05217. No gene is listed for this step.
Step 4: Precorrin 3B <=> Precorrin 4. S-Adenosyl-L-methionine + Precorrin 3B <=> S-Adenosyl-L-homocysteine + Precorrin 4 (R05180, EC 2.1.1.131). Catalysed by precorrin-3B C17-methyltransferase / cobalt-factor III methyltransferase: cobJ.
Step 5: Precorrin 4 <=> Precorrin 5. S-Adenosyl-L-methionine + Precorrin 4 <=> S-Adenosyl-L-homocysteine + Precorrin 5 (R05181, EC 2.1.1.133). Catalysed by precorrin-4/cobalt-precorrin-4 C11-methyltransferase: cobM.
Step 6: Precorrin 5 <=> Precorrin 6X. Reaction R05219. No gene is listed for this step.
Step 7: Precorrin 6X <=> Precorrin 6Y. Reaction R05150. No gene is listed for this step.
Step 8: Precorrin 6Y <=> Precorrin 8X. Reaction R05149. No gene is listed for this step.
Step 9: Precorrin 8X <=> Hydrogenobyrinate (R05177, EC 5.4.99.61). Catalysed by precorrin-8X/cobalt-precorrin-8 methylmutase: J7W08_00520.
Step 10: Hydrogenobyrinate <=> Hydrogenobyrinate a,c diamide. Hydrogenobyrinate + 2 L-Glutamine + 2 ATP + 2 H2O <=> Hydrogenobyrinate a,c diamide + 2 Orthophosphate + 2 L-Glutamate + 2 ADP (R05224, EC 6.3.5.9). Catalysed by cobyrinic acid a,c-diamide synthase: J7W08_11965.
Step 11: Hydrogenobyrinate a,c diamide <=> Cob(II)yrinate a,c diamide. Hydrogenobyrinate a,c diamide + Cobalt ion + ATP + H2O <=> Cob(II)yrinate a,c diamide + Orthophosphate + ADP + H+ (R05227, EC 6.6.1.2). Catalysed by cobaltochelatase CobN: cobN (J7W08_03335).

NAD biosynthesis, aspartate => quinolinate => NAD (module M00115, partly present):
Step 1: L-Aspartate <=> Iminoaspartate. L-Aspartate + NAD+ <=> Iminoaspartate + NADH + H+ (R07410, EC 1.4.1.21). Catalysed by aspartate dehydrogenase: J7W08_09795. Alternatively: L-Aspartate + NADP+ <=> Iminoaspartate + NADPH + H+ (R07407, EC 1.4.1.21). Catalysed by aspartate dehydrogenase: J7W08_09795.
Step 2: Iminoaspartate <=> Quinolinate. Quinolinate + 2 H2O + Orthophosphate <=> Iminoaspartate + Glycerone phosphate (R04292, EC 2.5.1.72). Catalysed by quinolinate synthase: nadA (J7W08_03885), nadA (J7W08_09790).
Step 3: Quinolinate <=> Nicotinate D-ribonucleotide. Nicotinate D-ribonucleotide + Diphosphate + CO2 <=> Quinolinate + 5-Phospho-alpha-D-ribose 1-diphosphate (R03348, EC 2.4.2.19). Catalysed by nicotinate-nucleotide pyrophosphorylase (carboxylating): J7W08_02590, nadC (J7W08_09800).
Step 4: Nicotinate D-ribonucleotide <=> Deamino-NAD+. ATP + Nicotinate D-ribonucleotide <=> Diphosphate + Deamino-NAD+ (R03005, EC 2.7.7.1). Catalysed by nicotinamide-nucleotide adenylyltransferase: J7W08_00600.
Step 5: Deamino-NAD+ <=> NAD+. ATP + Deamino-NAD+ + Ammonia <=> AMP + Diphosphate + NAD+ (R00189, EC 6.3.1.5). Catalysed by NAD+ synthase: nadE (J7W08_05600), J7W08_10380.

Methionine biosynthesis, aspartate => homoserine => methionine (module M00017, partly present):
Step 1: L-Aspartate <=> 4-Phospho-L-aspartate. Reaction R00480 (J7W08_11115), as in step 1 of module M00527.
Step 2: 4-Phospho-L-aspartate <=> L-Aspartate 4-semialdehyde. Reaction R02291 (J7W08_10795), as in step 2 of module M00527.
Step 3: L-Aspartate 4-semialdehyde <=> L-Homoserine. L-Homoserine + NAD+ <=> L-Aspartate 4-semialdehyde + NADH + H+ (R01773, EC 1.1.1.3). Catalysed by homoserine dehydrogenase: J7W08_06900. Alternatively: L-Homoserine + NADP+ <=> L-Aspartate 4-semialdehyde + NADPH + H+ (R01775, EC 1.1.1.3). Catalysed by homoserine dehydrogenase: J7W08_06900.
Step 4: L-Homoserine <=> O-Succinyl-L-homoserine. Succinyl-CoA + L-Homoserine <=> CoA + O-Succinyl-L-homoserine (R01777, EC 2.3.1.46). Catalysed by homoserine O-acetyltransferase/O-succinyltransferase: J7W08_03040.
Step 5: O-Succinyl-L-homoserine <=> L-Cystathionine. Reaction R03260. No gene is listed for this step.
Step 6: From the product of step 3: L-Homoserine <=> O-Phospho-L-homoserine. Reaction R01771. No gene is listed for this step.
Step 7: O-Phospho-L-homoserine <=> L-Cystathionine. Reaction R13363. No gene is listed for this step.
Step 8: L-Cystathionine <=> L-Homocysteine. Reaction R01286. No gene is listed for this step.
Step 9: L-Homocysteine <=> L-Methionine. 5-Methyltetrahydropteroyltri-L-glutamate + L-Homocysteine <=> Tetrahydropteroyltri-L-glutamate + L-Methionine (R04405, EC 2.1.1.14). Catalysed by 5-methyltetrahydropteroyltriglutamate--homocysteine methyltransferase: J7W08_10090.
